superpathway of 5-aminoimidazole ribonucleotide biosynthesis in Bacteroides fragilis YCH46
Subsystem of Generated by homology with MetaCyc database (JunGeng/Microbiota-D3), a genome-scale metabolic model of Bacteroides fragilis YCH46. It holds 4 reactions and 4 genes.

1. phosphoribosylaminemdashglycine ligase;phosphoribosylglycinamidine synthetase;phosphoribosylglycinamide ligase, EC 6.3.4.13
   5-phospho-beta-D-ribosylamine + ATP + glycine → N1-(5-phospho-beta-D-ribosyl)glycinamide + ADP + H+ + phosphate  (system)
   Genes: YP_097367.1
   Rhea 17453; KEGG R04144

2. phosphoribosylglycinamide formyltransferase
   N1-(5-phospho-beta-D-ribosyl)glycinamide + ATP + formate → N2-formyl-N1-(5-phospho-beta-D-ribosyl)glycinamide + ADP + H+ + phosphate  (system)
   Genes: YP_099451.1
   Rhea 24830; KEGG R06974

3. phosphoribosylformylglycinamidine synthase;phosphoribosylformylglycinamide synthetase;phosphoribosylformylglycinamidine synthetase, EC 6.3.5.3
   N2-formyl-N1-(5-phospho-beta-D-ribosyl)glycinamide + ATP + L-glutamine + H2O → 2-(formamido)-N1-(5-phospho-beta-D-ribosyl)acetamidine + ADP + L-glutamate + H+ + phosphate  (system)
   Genes: YP_100593.1
   Rhea 17129; KEGG R04463

4. amidophosphoribosyltransferase;phosphoribosylpyrophosphate amidotransferase, EC 2.4.2.14
   5-phospho-beta-D-ribosylamine + L-glutamate + diphosphate ⇌ L-glutamine + 5-phospho-alpha-D-ribose 1-diphosphate + H2O  (system)
   Genes: YP_098585.1
   Rhea 14908; KEGG R01072

Genes: YP_097367.1, YP_099451.1, YP_100593.1, YP_098585.1